One subsystem of Lactobacillus salivarius strain SGL 03 (Tjmoutinho/Lactobacillus), a genome-scale metabolic model of Ligilactobacillus salivarius: 5 reactions and 3 genes.
The model file names no subsystems; reactions are grouped by the subsystem or pathway that their identifiers have in BiGG, VMH, KEGG or MetaCyc, so a group may be only a fragment of its pathway.

- H2O + NAD + Geranial <=> NADH + 2 H+ + Geranic acid in the cytosol. rxn07875 (EC 1.2.1.-, 1.2.1.86), encoded by 1624__SBML_DOTrSBML_DOT__peg_._1830.
- 3-Hydroxy-3-(4-methylpent-3-en-1-yl)glutaryl-CoA <=> Acetate + 7-Methyl-3-oxo-6-octenoyl-CoA in the cytosol. 3-hydroxy-3-(4-methylpent-3-en-1-yl)glutaryl-CoA acetate-lyase (7-methyl-3-oxooct-6-enoyl-CoA-forming) (EC 4.1.3.26, 4.1.3.4), encoded by 1624__SBML_DOTrSBML_DOT__peg_._149.
- H2O + NAD + (R)-(+)-Citronellal <=> NADH + 2 H+ + Citronellate in the cytosol. rxn07876 (EC 1.2.1.-), encoded by 1624__SBML_DOTrSBML_DOT__peg_._1830.
- H2O + NAD + (S)-(-)-Citronellal <=> NADH + 2 H+ + Citronellate in the cytosol. rxn07885 (EC 1.2.1.-), encoded by 1624__SBML_DOTrSBML_DOT__peg_._1830.
- NAD + 3-Hydroxy-5-methylhex-4-enoyl-CoA <=> NADH + H+ + 5-Methyl-3-oxo-4-hexenoyl-CoA in the cytosol. 3-hydroxy-5-methylhex-4-enoyl-CoA:NAD+ oxidoreductase (EC 1.1.1.35), encoded by 1624__SBML_DOTrSBML_DOT__peg_._1722.

Genes: 1624__SBML_DOTrSBML_DOT__peg_._1830, 1624__SBML_DOTrSBML_DOT__peg_._149, 1624__SBML_DOTrSBML_DOT__peg_._1722

Subsystem: Geraniol degradation